One subsystem of galanaerobicNO3 (SBRG/MetPath), a genome-scale metabolic model of Escherichia coli str. K-12 substr. MG1655: 15 reactions and 15 genes.

reaction | equation | compartment | EC | gene rule | PMID
Homoserine O-succinyltransferase | L-Homoserine + Succinyl-CoA -> CoA + O-Succinyl-L-homoserine | cytosol | 2.3.1.46 | metA [b4013] | -
O-succinylhomoserine lyase (L-cysteine) | L-Cysteine + O-Succinyl-L-homoserine -> L-Cystathionine + H+ + Succinate | cytosol | 2.5.1.48 | metB [b3939] | -
Cystathionine b-lyase | L-Cystathionine + H2O -> L-Homocysteine + Ammonium + Pyruvate | cytosol | 4.4.1.8 | malY [b1622] or metC [b3008] | -
Homocysteine S-methyltransferase | S-Adenosyl-L-methionine + L-Homocysteine -> S-Adenosyl-L-homocysteine + H+ + L-Methionine | cytosol | 2.1.1, 2.1.1.10 | mmuM [b0261] | -
S-adenosylhomocysteine nucleosidase | S-Adenosyl-L-homocysteine + H2O -> Adenine + S-Ribosyl-L-homocysteine | cytosol | 3.2.2.9 | mtn [b0159] | -
S-ribosylhomocysteine cleavage enzyme | S-Ribosyl-L-homocysteine -> 4,5-dihydroxy-2,3-pentanedione + L-Homocysteine | cytosol | 4.4.1.21 | luxS [b2687] | -
4,5-dihydroxy-2,3-pentanedione cyclization (spontaneous) | 4,5-dihydroxy-2,3-pentanedione -> (2R,4S)-2-methyl-2,4-dihydroxydihydrofuran-3-one | cytosol | - | none (spontaneous) | -
(2R,4S)-2-methyl-2,3,3,4-tetrahydroxytetrahydrofuran synthesis (spontaneous) | H2O + (2R,4S)-2-methyl-2,4-dihydroxydihydrofuran-3-one -> (2R,4S)-2-methyl-2,3,3,4-tetrahydroxytetrahydrofuran | cytosol | - | none (spontaneous) | -
Homocysteine Methyltransferase | L-Homocysteine + S-Methyl-L-methionine -> H+ + 2 L-Methionine | cytosol | 2.1.1.10 | mmuM [b0261] | -
Methionine adenosyltransferase | ATP + H2O + L-Methionine -> S-Adenosyl-L-methionine + Phosphate + Diphosphate | cytosol | 2.5.1.6 | metK [b2942] | -
Methionine oxidation (spontaneous) | Hydrogen peroxide + L-Methionine -> H2O + L-Methionine Sulfoxide | cytosol | - | none (spontaneous) | -
L-methionine-S-oxide reductase | L-Methionine Sulfoxide + Reduced thioredoxin -> H2O + L-Methionine + Oxidized thioredoxin | cytosol | 1.8.4.13, 1.8.4.14 | (msrA [b4219] and trxC [b2582]) or (msrA [b4219] and trxA [b3781]) or (bisC [b3551] and trxC [b2582]) or (bisC [b3551] and trxA [b3781]) | -
Methionine oxidation 2 (spontaneous) | Hydrogen peroxide + L-Methionine -> H2O + L-methionine-R-sulfoxide | cytosol | - | none (spontaneous) | -
L-methionine-R-sulfoxide reductase | L-methionine-R-sulfoxide + Reduced thioredoxin -> H2O + L-Methionine + Oxidized thioredoxin | cytosol | 1.8.4.14 | (msrB [b1778] and trxC [b2582]) or (msrB [b1778] and trxA [b3781]) | -
Methionine synthase | 5-Methyltetrahydrofolate + L-Homocysteine -> H+ + L-Methionine + 5,6,7,8-Tetrahydrofolate | cytosol | 2.1.1.13 | metH [b4019] or metE [b3829] | -

Genes: mtn, malY, metC, mmuM, metA, metK, metH, metE, msrA, trxC, trxA, bisC, msrB, luxS, metB

Subsystem: Methionine Metabolism